1262812.0 (lanl/friendlyNets): biotin biosynthesis I
Organism: Clostridium sp. CAG:470
9 reactions and 4 genes.
The model file names no subsystems; reactions are grouped by the subsystem or pathway that their identifiers have in BiGG, VMH, KEGG or MetaCyc, so a group may be only a fragment of its pathway.

1. rxn41452_c0, EC 2.1.1.197
   S-Adenosyl-L-methionine + Malonyl-acyl-carrierprotein- => S-Adenosyl-homocysteine + Malonyl-acp-methyl-ester  (cytosol)

2. 3-oxo-glutaryl-[acp] methyl ester synthase (rxn47768_c0)
   Malonyl-acp-methyl-ester + Malonyl-acyl-carrierprotein- <=> CO2 + ACP + 3-Ketoglutaryl-ACP-methyl-ester  (cytosol)
   Genes: CDE14749.1

3. 3-oxo-glutaryl-[acp] methyl ester reductase (rxn21857_c0), EC 1.1.1.100
   3-Ketoglutaryl-ACP-methyl-ester + NADPH + H+ <=> 3-Hydroxyglutaryl-ACP-methyl-ester + NADP  (cytosol)
   Genes: CDE14751.1

4. RXN-11477 (rxn21858_c0), EC 4.2.1.59
   3-Hydroxyglutaryl-ACP-methyl-ester => H2O + Enoylglutaryl-ACP-methyl-esters  (cytosol)
   Genes: CDE14747.1

5. RXN-11478 (rxn21859_c0), EC 1.3.1.10
   Enoylglutaryl-ACP-methyl-esters + NADPH + H+ <=> Glutaryl-ACP-methyl-esters + NADP  (cytosol)
   Genes: CDE14743.1

6. RXN-11479 (rxn21860_c0), EC 2.3.1.41
   Malonyl-acyl-carrierprotein- + Glutaryl-ACP-methyl-esters => CO2 + ACP + 3-Ketopimeloyl-ACP-methyl-esters  (cytosol)

7. 3-oxo-pimeloyl-[acp] methyl ester reductase (rxn21861_c0), EC 1.1.1.100
   3-Ketopimeloyl-ACP-methyl-esters + NADPH + H+ <=> NADP + 3-hydroxypimeloyl-ACP-methyl-esters  (cytosol)
   Genes: CDE14751.1

8. RXN-11481 (rxn21862_c0), EC 4.2.1.59
   3-hydroxypimeloyl-ACP-methyl-esters => H2O + Enoylpimeloyl-ACP-methyl-esters  (cytosol)
   Genes: CDE14747.1

9. RXN-11482 (rxn21863_c0), EC 1.3.1.10
   Enoylpimeloyl-ACP-methyl-esters + NADPH + H+ <=> O-[S-(6-methoxycarbonylhexanoyl)pantetheine-4'-phosphoryl]-L-serine(1-) residue + NADP  (cytosol)
   Genes: CDE14743.1